One subsystem of Alcanivorax-pacificus (paromita98/RECONSTRUCTION-OF-GENOME-SCALE-METABOLIC-MODEL), a genome-scale metabolic model of Isoalcanivorax pacificus: 7 reactions.

reaction | equation | compartment | EC | gene rule | PMID
phenol,NADPH:oxogen oxidoreductase (2-hydroxylating) | H+ + O2 + NADPH + Phenol => H2O + NADP + Catechol | cytosol | 1.14.13.7 | - | -
Toluene,NADPH:oxogen oxidoreductase (2-hydroxylating) | H+ + O2 + NADPH + Toluol => H2O + NADP + o-Cresol | cytosol | 1.14.13.7 | - | -
o-Cresol,NADPH:oxogen oxidoreductase (2-hydroxylating) | H+ + O2 + NADPH + o-Cresol => H2O + NADP + 3-Methylcatechol | cytosol | 1.14.13.7 | - | -
3-Cresol,NADPH:oxogen oxidoreductase (2-hydroxylating) | H+ + O2 + NADPH + m-Cresol => H2O + NADP + 3-Methylcatechol | cytosol | 1.14.13.7 | - | -
4-Cresol,NADPH:oxogen oxidoreductase (2-hydroxylating) | H+ + O2 + NADPH + p-Cresol => H2O + NADP + 3-Methylcatechol | cytosol | 1.14.13.7 | - | -
Resorcinol,NADPH:oxogen oxidoreductase (2-hydroxylating) | H+ + O2 + NADPH + Resorcin => H2O + NADP + Hydroxyquinol | cytosol | 1.14.13.7 | - | -
4-Cresol,NADPH:oxogen oxidoreductase (2-hydroxylating) | H+ + O2 + NADPH + p-Cresol => H2O + NADP + 4-Methylcatechol | cytosol | 1.14.13.7 | - | -

Subsystem: phenol degradation I (aerobic)